Metabolic pathways - Clostridium botulinum A2 (part 2 of 5)
KEGG pathway cby01100
Organism: Clostridium botulinum A2 (Prokaryotes > Bacteria > Clostridia > Clostridium)
Derived from the reference map by orthology, which does not show that the pathway is active here.

Pyruvate oxidation, pyruvate => acetyl-CoA (module M00307, complete in this genome)
  Alternative to steps 1-3: Pyruvate <=> Acetyl-CoA. Pyruvate + CoA + NAD+ <=> Acetyl-CoA + CO2 + NADH + H+ (R00209, EC 1.2.1.104). Catalysed by dihydrolipoyl dehydrogenase: lpdA, acoL; pyruvate dehydrogenase E2 component (dihydrolipoyllysine-residue acetyltransferase): acoC. Alternatively: 2 Reduced ferredoxin + Acetyl-CoA + CO2 + 2 H+ <=> 2 Oxidized ferredoxin + Pyruvate + CoA (R01196, EC 1.2.7.1, 1.2.7.11). Catalysed by 2-oxoglutarate/2-oxoacid ferredoxin oxidoreductase subunit alpha: CLM_3889; 2-oxoglutarate/2-oxoacid ferredoxin oxidoreductase subunit beta: CLM_3888; pyruvate-ferredoxin/flavodoxin oxidoreductase: CLM_1345, CLM_3126. Alternatively: Pyruvate + CoA + Oxidized flavodoxin <=> Acetyl-CoA + CO2 + Reduced flavodoxin (R10866, EC 1.2.8.1). Catalysed by pyruvate-ferredoxin/flavodoxin oxidoreductase: CLM_1345, CLM_3126.
4. Enzyme N6-(dihydrolipoyl)lysine <=> Enzyme N6-(lipoyl)lysine. Enzyme N6-(dihydrolipoyl)lysine + NAD+ <=> Enzyme N6-(lipoyl)lysine + NADH + H+ (R07618, EC 1.8.1.4). Catalysed by dihydrolipoyl dehydrogenase: lpdA, acoL.

Guanine ribonucleotide degradation, GMP => Urate (module M00959, complete in this genome)
1. GMP <=> Guanosine. GMP + H2O <=> Guanosine + Orthophosphate (R01227, EC 3.1.3.5). Catalysed by 5'/3'-nucleotidase: surE.
2. Guanosine <=> Guanine. Guanosine + Orthophosphate <=> Guanine + alpha-D-Ribose 1-phosphate (R02147, EC 2.4.2.1). Catalysed by purine-nucleoside phosphorylase: punA; purine-nucleoside/S-methyl-5'-thioadenosine phosphorylase / adenosine deaminase: CLM_2833; purine/pyrimidine-nucleoside phosphorylase: CLM_3593.
3. Guanine <=> Xanthine. Guanine + H2O <=> Xanthine + Ammonia (R01676, EC 3.5.4.3). Catalysed by guanine deaminase: CLM_1447.
4. Xanthine <=> Urate. Reaction R02103 (CLM_1444, CLM_1445, CLM_1446), as in step 7 of module M00958.

Thiamine salvage pathway, HMP/HET => TMP (module M00899, complete in this genome)
1. 5-(2-Hydroxyethyl)-4-methylthiazole <=> 4-Methyl-5-(2-phosphooxyethyl)thiazole. ATP + 5-(2-Hydroxyethyl)-4-methylthiazole <=> ADP + 4-Methyl-5-(2-phosphooxyethyl)thiazole (R04448, EC 2.7.1.50). Catalysed by hydroxyethylthiazole kinase: thiM (CLM_0532), thiM (CLM_2460).
2. New starting compound: 4-Amino-5-hydroxymethyl-2-methylpyrimidine <=> 4-Amino-2-methyl-5-(phosphooxymethyl)pyrimidine. ATP + 4-Amino-5-hydroxymethyl-2-methylpyrimidine <=> ADP + 4-Amino-2-methyl-5-(phosphooxymethyl)pyrimidine (R03471, EC 2.7.1.49). Catalysed by hydroxymethylpyrimidine/phosphomethylpyrimidine kinase: thiD (CLM_0533), thiD (CLM_0921).
3. 4-Amino-2-methyl-5-(phosphooxymethyl)pyrimidine <=> 4-Amino-5-hydroxymethyl-2-methylpyrimidine diphosphate. ATP + 4-Amino-2-methyl-5-(phosphooxymethyl)pyrimidine <=> ADP + 4-Amino-5-hydroxymethyl-2-methylpyrimidine diphosphate (R04509, EC 2.7.4.7). Catalysed by hydroxymethylpyrimidine/phosphomethylpyrimidine kinase: thiD.
4. 4-Amino-5-hydroxymethyl-2-methylpyrimidine diphosphate + 4-Methyl-5-(2-phosphooxyethyl)thiazole <=> Thiamin monophosphate. 4-Amino-5-hydroxymethyl-2-methylpyrimidine diphosphate + 4-Methyl-5-(2-phosphooxyethyl)thiazole <=> Diphosphate + Thiamin monophosphate (R03223, EC 2.5.1.3). Catalysed by thiamine-phosphate pyrophosphorylase: thiE (CLM_0531).

UDP-Glc biosynthesis, Glc => UDP-Glc (module M00549, complete in this genome)
1. alpha-D-Glucose <=> alpha-D-Glucose 6-phosphate. Reaction R01786 (CLM_1845), as in step 1 of module M00001.
2. alpha-D-Glucose 6-phosphate <=> D-Glucose 1-phosphate. D-Glucose 1-phosphate <=> alpha-D-Glucose 6-phosphate (R00959, EC 5.4.2.2). Catalysed by phosphoglucomutase: CLM_3521, CLM_4124.
3. D-Glucose 1-phosphate <=> UDP-glucose. UTP + D-Glucose 1-phosphate <=> Diphosphate + UDP-glucose (R00289, EC 2.7.7.9). Catalysed by UTP--glucose-1-phosphate uridylyltransferase: galU (CLM_3519).

Phosphatidylethanolamine (PE) biosynthesis, PA => PS => PE (module M00093, complete in this genome)
1. Phosphatidate <=> CDP-diacylglycerol. CTP + Phosphatidate <=> Diphosphate + CDP-diacylglycerol (R01799, EC 2.7.7.41). Catalysed by phosphatidate cytidylyltransferase: cdsA (CLM_2723).
2. CDP-diacylglycerol <=> Phosphatidylserine. CDP-diacylglycerol + L-Serine <=> CMP + Phosphatidylserine (R01800, EC 2.7.8.8). Catalysed by CDP-diacylglycerol---serine O-phosphatidyltransferase: pssA (CLM_0247).
3. Phosphatidylserine <=> Phosphatidylethanolamine. Phosphatidylserine <=> Phosphatidylethanolamine + CO2 (R02055, EC 4.1.1.65). Catalysed by phosphatidylserine decarboxylase: psd (CLM_0028).

Arginine biosynthesis, ornithine => arginine (module M00844, complete in this genome)
1. Carbamoyl phosphate + L-Ornithine <=> L-Citrulline. Carbamoyl phosphate + L-Ornithine <=> Orthophosphate + L-Citrulline (R01398, EC 2.1.3.3). Catalysed by ornithine carbamoyltransferase: argF (CLM_2900).
2. L-Citrulline + L-Aspartate <=> N-(L-Arginino)succinate. ATP + L-Citrulline + L-Aspartate <=> AMP + Diphosphate + N-(L-Arginino)succinate (R01954, EC 6.3.4.5). Catalysed by argininosuccinate synthase: argG (CLM_3035).
3. N-(L-Arginino)succinate <=> L-Arginine + Fumarate. N-(L-Arginino)succinate <=> Fumarate + L-Arginine (R01086, EC 4.3.2.1). Catalysed by argininosuccinate lyase: argH (CLM_3034).

Cysteine biosynthesis, serine => cysteine (module M00021, complete in this genome)
1. L-Serine <=> O-Acetyl-L-serine. L-Serine + Acetyl-CoA <=> O-Acetyl-L-serine + CoA (R00586, EC 2.3.1.30). Catalysed by serine O-acetyltransferase: cysE (CLM_0256).
2. O-Acetyl-L-serine + Hydrogen sulfide <=> L-Cysteine. O-Acetyl-L-serine + Hydrogen sulfide <=> L-Cysteine + Acetate (R00897, EC 2.5.1.47). Catalysed by cysteine synthase: cysK (CLM_0255), CLM_0866, cysK (CLM_1330).

GABA biosynthesis, eukaryotes, putrescine => GABA (module M00135, complete in this genome)
1. Putrescine <=> N-Acetylputrescine. Reaction R01156. No gene is listed for this step.
2. N-Acetylputrescine <=> N4-Acetylaminobutanal. N-Acetylputrescine + H2O + Oxygen <=> N4-Acetylaminobutanal + Ammonia + Hydrogen peroxide (R04025, EC 1.4.3.4). Catalysed by monoamine oxidase: CLM_1349.
3. N4-Acetylaminobutanal <=> 4-Acetamidobutanoate. N4-Acetylaminobutanal + NAD+ + H2O <=> 4-Acetamidobutanoate + NADH + H+ (R05050, EC 1.2.1.3). Catalysed by aldehyde dehydrogenase (NAD+): CLM_1257.
4. 4-Acetamidobutanoate <=> 4-Aminobutanoate. Reaction R01987. No gene is listed for this step.

Phosphate acetyltransferase-acetate kinase pathway, acetyl-CoA => acetate (module M00579, complete in this genome)
1. Acetyl-CoA <=> Acetyl phosphate. Acetyl-CoA + Orthophosphate <=> CoA + Acetyl phosphate (R00230, EC 2.3.1.8). Catalysed by phosphate acetyltransferase: pta (CLM_2754); putative phosphotransacetylase: CLM_2315.
2. Acetyl phosphate <=> Acetate. ATP + Acetate <=> ADP + Acetyl phosphate (R00315, EC 2.7.2.1). Catalysed by acetate kinase: ackA (CLM_2753).

UDP-Galf biosynthesis, UDP-Glc => UDP-Galf (module M01004, complete in this genome)
1. UDP-glucose <=> UDP-alpha-D-galactose (R00291, EC 5.1.3.2). Catalysed by UDP-glucose 4-epimerase: CLM_2304, CLM_3043, galE (CLM_3145).
2. UDP-alpha-D-galactose <=> UDP-alpha-D-galactofuranose (R00505, EC 5.4.99.9). Catalysed by UDP-galactopyranose mutase: glf (CLM_3049).

Reductive pentose phosphate cycle (Calvin cycle) (module M00165, partly present)
1. CO2 + D-Ribulose 1,5-bisphosphate <=> 3-Phospho-D-glycerate. Reaction R00024. No gene is listed for this step.
2. 3-Phospho-D-glycerate <=> 3-Phospho-D-glyceroyl phosphate. Reaction R01512 (pgk), as in step 7 of module M00001.
3. 3-Phospho-D-glyceroyl phosphate <=> D-Glyceraldehyde 3-phosphate. Reaction R01061 (gap), as in step 6 of module M00001. Alternatively: Reaction R01063 (gap), as in step 6 of module M00001.
4. D-Glyceraldehyde 3-phosphate <=> Glycerone phosphate. Reaction R01015 (tpiA), as in step 5 of module M00001.
5. D-Glyceraldehyde 3-phosphate + Glycerone phosphate <=> D-Fructose 1,6-bisphosphate. Reaction R01068 (fba), as in step 4 of module M00001.
6. D-Fructose 1,6-bisphosphate <=> D-Fructose 6-phosphate. D-Fructose 1,6-bisphosphate + H2O <=> D-Fructose 6-phosphate + Orthophosphate (R00762, EC 3.1.3.11). Catalysed by fructose-1,6-bisphosphatase II: glpX (CLM_2979); fructose-1,6-bisphosphatase III: CLM_0607.
7. D-Fructose 6-phosphate + D-Glyceraldehyde 3-phosphate <=> D-Erythrose 4-phosphate + D-Xylulose 5-phosphate. Reaction R01067 (CLM_3856, CLM_3857), as in step 1 of module M00007.
8. D-Erythrose 4-phosphate + Glycerone phosphate <=> Sedoheptulose 1,7-bisphosphate. Sedoheptulose 1,7-bisphosphate <=> Glycerone phosphate + D-Erythrose 4-phosphate (R01829, EC 4.1.2.13). Catalysed by fructose-bisphosphate aldolase, class II: fba.
9. From the product of step 7: D-Erythrose 4-phosphate + D-Fructose 6-phosphate <=> Sedoheptulose 7-phosphate + D-Glyceraldehyde 3-phosphate. Reaction R08575 (CLM_1452, CLM_2365), as in step 2 of module M00007.
10. From the product of step 8: Sedoheptulose 1,7-bisphosphate <=> Sedoheptulose 7-phosphate. Reaction R01845. No gene is listed for this step.
11. Sedoheptulose 7-phosphate + D-Glyceraldehyde 3-phosphate <=> D-Ribose 5-phosphate + D-Xylulose 5-phosphate. Reaction R01641 (CLM_3856, CLM_3857), as in step 3 of module M00007.
12. D-Ribose 5-phosphate <=> D-Ribulose 5-phosphate. Reaction R01056 (rpiB), as in step 5 of module M00007.
13. From the product of step 11: D-Xylulose 5-phosphate <=> D-Ribulose 5-phosphate. Reaction R01529 (rpe), as in step 4 of module M00007.
14. D-Ribulose 5-phosphate <=> D-Ribulose 1,5-bisphosphate. Reaction R01523. No gene is listed for this step.

De novo purine biosynthesis, PRPP + glutamine => IMP (module M00048, partly present)
1. 5-Phospho-alpha-D-ribose 1-diphosphate + L-Glutamine <=> 5-Phosphoribosylamine. 5-Phosphoribosylamine + Diphosphate + L-Glutamate <=> L-Glutamine + 5-Phospho-alpha-D-ribose 1-diphosphate + H2O (R01072, EC 2.4.2.14). Catalysed by amidophosphoribosyltransferase: purF (CLM_3273), purF (CLM_3308).
2. 5-Phosphoribosylamine <=> 5'-Phosphoribosylglycinamide. ATP + 5-Phosphoribosylamine + Glycine <=> ADP + Orthophosphate + 5'-Phosphoribosylglycinamide (R04144, EC 6.3.4.13). Catalysed by phosphoribosylamine---glycine ligase: purD (CLM_3269).
3. 5'-Phosphoribosylglycinamide <=> 5'-Phosphoribosyl-N-formylglycinamide. 10-Formyltetrahydrofolate + 5'-Phosphoribosylglycinamide <=> Tetrahydrofolate + 5'-Phosphoribosyl-N-formylglycinamide (R04325, EC 2.1.2.2). Catalysed by phosphoribosylglycinamide formyltransferase 1: purN (CLM_3271).
4. 5'-Phosphoribosyl-N-formylglycinamide <=> 2-(Formamido)-N1-(5'-phosphoribosyl)acetamidine. ATP + 5'-Phosphoribosyl-N-formylglycinamide + L-Glutamine + H2O <=> ADP + Orthophosphate + 2-(Formamido)-N1-(5'-phosphoribosyl)acetamidine + L-Glutamate (R04463, EC 6.3.5.3). Catalysed by phosphoribosylformylglycinamidine synthase: CLM_2887.
5. 2-(Formamido)-N1-(5'-phosphoribosyl)acetamidine <=> Aminoimidazole ribotide. ATP + 2-(Formamido)-N1-(5'-phosphoribosyl)acetamidine <=> ADP + Orthophosphate + Aminoimidazole ribotide (R04208, EC 6.3.3.1). Catalysed by phosphoribosylformylglycinamidine cyclo-ligase: purM (CLM_3272).
6. Aminoimidazole ribotide <=> 5-Carboxyamino-1-(5-phospho-D-ribosyl)imidazole. Reaction R07404. No gene is listed for this step.
7. 5-Carboxyamino-1-(5-phospho-D-ribosyl)imidazole <=> 1-(5-Phospho-D-ribosyl)-5-amino-4-imidazolecarboxylate (R07405, EC 5.4.99.18). Catalysed by 5-(carboxyamino)imidazole ribonucleotide mutase: purE (CLM_3275).
8. 1-(5-Phospho-D-ribosyl)-5-amino-4-imidazolecarboxylate <=> 1-(5'-Phosphoribosyl)-5-amino-4-(N-succinocarboxamide)-imidazole. ATP + 1-(5-Phospho-D-ribosyl)-5-amino-4-imidazolecarboxylate + L-Aspartate <=> ADP + Orthophosphate + 1-(5'-Phosphoribosyl)-5-amino-4-(N-succinocarboxamide)-imidazole (R04591, EC 6.3.2.6). Catalysed by phosphoribosylaminoimidazole-succinocarboxamide synthase: purC (CLM_3274).
9. 1-(5'-Phosphoribosyl)-5-amino-4-(N-succinocarboxamide)-imidazole <=> 1-(5'-Phosphoribosyl)-5-amino-4-imidazolecarboxamide. 1-(5'-Phosphoribosyl)-5-amino-4-(N-succinocarboxamide)-imidazole <=> Fumarate + 1-(5'-Phosphoribosyl)-5-amino-4-imidazolecarboxamide (R04559, EC 4.3.2.2). Catalysed by adenylosuccinate lyase: purB (CLM_2688).
10. 1-(5'-Phosphoribosyl)-5-amino-4-imidazolecarboxamide <=> 1-(5'-Phosphoribosyl)-5-formamido-4-imidazolecarboxamide. 10-Formyltetrahydrofolate + 1-(5'-Phosphoribosyl)-5-amino-4-imidazolecarboxamide <=> Tetrahydrofolate + 1-(5'-Phosphoribosyl)-5-formamido-4-imidazolecarboxamide (R04560, EC 2.1.2.3). Catalysed by phosphoribosylaminoimidazolecarboxamide formyltransferase / IMP cyclohydrolase: purH (CLM_3270).
11. 1-(5'-Phosphoribosyl)-5-formamido-4-imidazolecarboxamide <=> IMP. IMP + H2O <=> 1-(5'-Phosphoribosyl)-5-formamido-4-imidazolecarboxamide (R01127, EC 3.5.4.10). Catalysed by phosphoribosylaminoimidazolecarboxamide formyltransferase / IMP cyclohydrolase: purH.

Tetrahydrofolate biosynthesis, GTP => THF (module M00126, partly present)
1. GTP <=> Formamidopyrimidine nucleoside triphosphate. GTP + H2O <=> Formamidopyrimidine nucleoside triphosphate (R00428, EC 3.5.4.16). Catalysed by GTP cyclohydrolase IA: folE (CLM_1797).
2. Formamidopyrimidine nucleoside triphosphate <=> 2,5-Diaminopyrimidine nucleoside triphosphate. Formamidopyrimidine nucleoside triphosphate + H2O <=> 2,5-Diaminopyrimidine nucleoside triphosphate + Formate (R05046, EC 3.5.4.16). Catalysed by GTP cyclohydrolase IA: folE.
3. 2,5-Diaminopyrimidine nucleoside triphosphate <=> 2,5-Diamino-6-(5'-triphosphoryl-3',4'-trihydroxy-2'-oxopentyl)-amino-4-oxopyrimidine (R05048, EC 3.5.4.16). Catalysed by GTP cyclohydrolase IA: folE.
4. 2,5-Diamino-6-(5'-triphosphoryl-3',4'-trihydroxy-2'-oxopentyl)-amino-4-oxopyrimidine <=> 7,8-Dihydroneopterin 3'-triphosphate. 7,8-Dihydroneopterin 3'-triphosphate + H2O <=> 2,5-Diamino-6-(5'-triphosphoryl-3',4'-trihydroxy-2'-oxopentyl)-amino-4-oxopyrimidine (R04639, EC 3.5.4.16). Catalysed by GTP cyclohydrolase IA: folE.
5. 7,8-Dihydroneopterin 3'-triphosphate <=> Dihydroneopterin phosphate. Reaction R04638. No gene is listed for this step.
6. Dihydroneopterin phosphate <=> 7,8-Dihydroneopterin. Reaction R04621. No gene is listed for this step.
7. 7,8-Dihydroneopterin <=> 6-(Hydroxymethyl)-7,8-dihydropterin. 7,8-Dihydroneopterin <=> Glycolaldehyde + 6-(Hydroxymethyl)-7,8-dihydropterin (R03504, EC 4.1.2.25). Catalysed by dihydroneopterin aldolase / 2-amino-4-hydroxy-6-hydroxymethyldihydropteridine diphosphokinase: folK (CLM_0973).
8. 6-(Hydroxymethyl)-7,8-dihydropterin <=> 6-Hydroxymethyl-7,8-dihydropterin diphosphate. ATP + 6-(Hydroxymethyl)-7,8-dihydropterin <=> AMP + 6-Hydroxymethyl-7,8-dihydropterin diphosphate (R03503, EC 2.7.6.3). Catalysed by 2-amino-4-hydroxy-6-hydroxymethyldihydropteridine diphosphokinase: folK.
9. From the product of step 7: 6-(Hydroxymethyl)-7,8-dihydropterin <=> Dihydropteroate. 6-(Hydroxymethyl)-7,8-dihydropterin + 4-Aminobenzoate <=> Dihydropteroate + H2O (R03066, EC 2.5.1.15). Catalysed by dihydropteroate synthase: folP (CLM_0970).
10. From the product of step 8: 6-Hydroxymethyl-7,8-dihydropterin diphosphate <=> Dihydropteroate. 6-Hydroxymethyl-7,8-dihydropterin diphosphate + 4-Aminobenzoate <=> Diphosphate + Dihydropteroate (R03067, EC 2.5.1.15). Catalysed by dihydropteroate synthase: folP.
11. Dihydropteroate <=> Dihydrofolate. ATP + Dihydropteroate + L-Glutamate <=> ADP + Orthophosphate + Dihydrofolate (R02237, EC 6.3.2.12, 6.3.2.17). Catalysed by dihydrofolate synthase / folylpolyglutamate synthase: folC (CLM_3575).
12. Dihydrofolate <=> Tetrahydrofolate. Reaction R00936 or R00939. No gene is listed for this step.

Lysine biosynthesis, succinyl-DAP pathway, aspartate => lysine (module M00016, partly present)
1. L-Aspartate <=> 4-Phospho-L-aspartate. Reaction R00480 (CLM_1881, dapG, lysC), as in step 1 of module M00018.
2. 4-Phospho-L-aspartate <=> L-Aspartate 4-semialdehyde. Reaction R02291 (asd), as in step 2 of module M00018.
3. L-Aspartate 4-semialdehyde <=> (2S,4S)-4-Hydroxy-2,3,4,5-tetrahydrodipicolinate. L-Aspartate 4-semialdehyde + Pyruvate <=> (2S,4S)-4-Hydroxy-2,3,4,5-tetrahydrodipicolinate + H2O (R10147, EC 4.3.3.7). Catalysed by 4-hydroxy-tetrahydrodipicolinate synthase: dapA (CLM_3565).
4. (2S,4S)-4-Hydroxy-2,3,4,5-tetrahydrodipicolinate <=> 2,3,4,5-Tetrahydrodipicolinate. 2,3,4,5-Tetrahydrodipicolinate + NAD+ + H2O <=> (2S,4S)-4-Hydroxy-2,3,4,5-tetrahydrodipicolinate + NADH + H+ (R04198, EC 1.17.1.8). Catalysed by 4-hydroxy-tetrahydrodipicolinate reductase: dapB (CLM_0942), dapB (CLM_3566). Alternatively: 2,3,4,5-Tetrahydrodipicolinate + NADP+ + H2O <=> (2S,4S)-4-Hydroxy-2,3,4,5-tetrahydrodipicolinate + NADPH + H+ (R04199, EC 1.17.1.8). Catalysed by 4-hydroxy-tetrahydrodipicolinate reductase: dapB.
5. 2,3,4,5-Tetrahydrodipicolinate <=> N-Succinyl-2-L-amino-6-oxoheptanedioate. Succinyl-CoA + 2,3,4,5-Tetrahydrodipicolinate + H2O <=> CoA + N-Succinyl-2-L-amino-6-oxoheptanedioate (R04365, EC 2.3.1.117). Catalysed by 2,3,4,5-tetrahydropyridine-2,6-dicarboxylate N-succinyltransferase: CLM_3568.
6. N-Succinyl-2-L-amino-6-oxoheptanedioate <=> N-Succinyl-LL-2,6-diaminoheptanedioate. Reaction R04475. No gene is listed for this step.
7. N-Succinyl-LL-2,6-diaminoheptanedioate <=> LL-2,6-Diaminoheptanedioate. N-Succinyl-LL-2,6-diaminoheptanedioate + H2O <=> Succinate + LL-2,6-Diaminoheptanedioate (R02734, EC 3.5.1.18). Catalysed by succinyl-diaminopimelate desuccinylase: CLM_3788.
8. LL-2,6-Diaminoheptanedioate <=> meso-2,6-Diaminoheptanedioate (R02735, EC 5.1.1.7). Catalysed by diaminopimelate epimerase: dapF (CLM_2129).
9. meso-2,6-Diaminoheptanedioate <=> L-Lysine. meso-2,6-Diaminoheptanedioate <=> L-Lysine + CO2 (R00451, EC 4.1.1.20). Catalysed by diaminopimelate decarboxylase: lysA (CLM_3780).

Cobalamin biosynthesis, cobyrinate a,c-diamide => cobalamin (module M00122, partly present)
1. Cob(II)yrinate a,c diamide <=> Adenosyl cobyrinate a,c diamide. 2 ATP + 2 Cob(II)yrinate a,c diamide + [Reduced NADPH---hemoprotein reductase] <=> 2 Triphosphate + 2 Adenosyl cobyrinate a,c diamide + [Oxidized NADPH---hemoprotein reductase] (R12184, EC 2.5.1.17). Catalysed by cob(I)alamin adenosyltransferase: cobO (CLM_1105).
2. Adenosyl cobyrinate a,c diamide <=> Adenosyl cobyrinate hexaamide. Adenosyl cobyrinate a,c diamide + 4 L-Glutamine + 4 ATP + 4 H2O <=> Adenosyl cobyrinate hexaamide + 4 L-Glutamate + 4 Orthophosphate + 4 ADP (R05225, EC 6.3.5.10). Catalysed by adenosylcobyric acid synthase: cobQ (CLM_1061).
3. Adenosyl cobyrinate hexaamide <=> Adenosyl cobinamide. ATP + Adenosyl cobyrinate hexaamide + (R)-1-Aminopropan-2-ol <=> ADP + Orthophosphate + Adenosyl cobinamide (R07302, EC 6.3.1.10). Catalysed by adenosylcobinamide-phosphate synthase: cobD (CLM_1062).
4. Adenosyl cobinamide <=> Adenosyl cobinamide phosphate. Adenosyl cobinamide + ATP <=> Adenosyl cobinamide phosphate + ADP (R05221, EC 2.7.1.156). Catalysed by adenosylcobinamide kinase / adenosylcobinamide-phosphate guanylyltransferase: CLM_1056. Alternatively: Adenosyl cobinamide + GTP <=> Adenosyl cobinamide phosphate + GDP (R06558, EC 2.7.1.156). Catalysed by adenosylcobinamide kinase / adenosylcobinamide-phosphate guanylyltransferase: CLM_1056.
  Alternative to steps 3-4: Adenosyl cobyrinate hexaamide <=> Adenosyl cobinamide phosphate. Adenosyl cobyrinate hexaamide + D-1-Aminopropan-2-ol O-phosphate + ATP <=> Adenosyl cobinamide phosphate + ADP + Orthophosphate (R06529, EC 6.3.1.10). Catalysed by adenosylcobinamide-phosphate synthase: cobD.
5. Adenosyl cobinamide phosphate <=> Adenosine-GDP-cobinamide. Adenosyl cobinamide phosphate + GTP <=> Adenosine-GDP-cobinamide + Diphosphate (R05222, EC 2.7.7.62). Catalysed by adenosylcobinamide kinase / adenosylcobinamide-phosphate guanylyltransferase: CLM_1056.
6. New starting compound: Dimethylbenzimidazole <=> N1-(5-Phospho-alpha-D-ribosyl)-5,6-dimethylbenzimidazole. Reaction R04148. No gene is listed for this step.
7. N1-(5-Phospho-alpha-D-ribosyl)-5,6-dimethylbenzimidazole <=> alpha-Ribazole. N1-(5-Phospho-alpha-D-ribosyl)-5,6-dimethylbenzimidazole + H2O <=> alpha-Ribazole + Orthophosphate (R04594, EC 3.1.3.73). Catalysed by alpha-ribazole phosphatase: cobC (CLM_0961).
8. Adenosine-GDP-cobinamide + alpha-Ribazole <=> Cobamide coenzyme. Cobamide coenzyme + GMP <=> Adenosine-GDP-cobinamide + alpha-Ribazole (R05223, EC 2.7.8.26). Catalysed by adenosylcobinamide-GDP ribazoletransferase: cobS (CLM_0963).

Riboflavin biosynthesis, plants and bacteria, GTP => riboflavin/FMN/FAD (module M00125, partly present)
1. GTP <=> 2,5-Diamino-6-(5-phospho-D-ribosylamino)pyrimidin-4(3H)-one. GTP + 4 H2O <=> Formate + 2,5-Diamino-6-(5-phospho-D-ribosylamino)pyrimidin-4(3H)-one + 2 Orthophosphate (R00425, EC 3.5.4.25). Catalysed by 3,4-dihydroxy 2-butanone 4-phosphate synthase / GTP cyclohydrolase II: ribAB (CLM_3260).
2. 2,5-Diamino-6-(5-phospho-D-ribosylamino)pyrimidin-4(3H)-one <=> 5-Amino-6-(5'-phosphoribosylamino)uracil. 2,5-Diamino-6-(5-phospho-D-ribosylamino)pyrimidin-4(3H)-one + H2O <=> 5-Amino-6-(5'-phosphoribosylamino)uracil + Ammonia (R03459, EC 3.5.4.26). Catalysed by diaminohydroxyphosphoribosylaminopyrimidine deaminase / 5-amino-6-(5-phosphoribosylamino)uracil reductase: ribD (CLM_3262).
3. 5-Amino-6-(5'-phosphoribosylamino)uracil <=> 5-Amino-6-(5'-phospho-D-ribitylamino)uracil. 5-Amino-6-(5'-phospho-D-ribitylamino)uracil + NADP+ <=> 5-Amino-6-(5'-phosphoribosylamino)uracil + NADPH + H+ (R03458, EC 1.1.1.193). Catalysed by diaminohydroxyphosphoribosylaminopyrimidine deaminase / 5-amino-6-(5-phosphoribosylamino)uracil reductase: ribD.
4. 5-Amino-6-(5'-phospho-D-ribitylamino)uracil <=> 5-Amino-6-(1-D-ribitylamino)uracil. Reaction R07280. No gene is listed for this step.
5. New starting compound: D-Ribulose 5-phosphate <=> L-3,4-Dihydroxybutan-2-one 4-phosphate. D-Ribulose 5-phosphate <=> L-3,4-Dihydroxybutan-2-one 4-phosphate + Formate (R07281, EC 4.1.99.12). Catalysed by 3,4-dihydroxy 2-butanone 4-phosphate synthase / GTP cyclohydrolase II: ribAB.
6. 5-Amino-6-(1-D-ribitylamino)uracil + L-3,4-Dihydroxybutan-2-one 4-phosphate <=> 6,7-Dimethyl-8-(D-ribityl)lumazine. 5-Amino-6-(1-D-ribitylamino)uracil + L-3,4-Dihydroxybutan-2-one 4-phosphate <=> 6,7-Dimethyl-8-(D-ribityl)lumazine + 2 H2O + Orthophosphate (R04457, EC 2.5.1.78). Catalysed by 6,7-dimethyl-8-ribityllumazine synthase: ribH (CLM_3259).
7. 6,7-Dimethyl-8-(D-ribityl)lumazine <=> Riboflavin. 2 6,7-Dimethyl-8-(D-ribityl)lumazine <=> Riboflavin + 5-Amino-6-(1-D-ribitylamino)uracil (R00066, EC 2.5.1.9). Catalysed by riboflavin synthase: ribE (CLM_3261).
8. Riboflavin <=> FMN. ATP + Riboflavin <=> ADP + FMN (R00549, EC 2.7.1.26). Catalysed by riboflavin kinase / FMN adenylyltransferase: ribF (CLM_2707).
9. FMN <=> FAD. ATP + FMN <=> Diphosphate + FAD (R00161, EC 2.7.7.2). Catalysed by riboflavin kinase / FMN adenylyltransferase: ribF.

Citrate cycle (TCA cycle, Krebs cycle) (module M00009, partly present)
1. Acetyl-CoA + Oxaloacetate <=> Citrate. Reaction R00351 (CLM_0496), as in step 1 of module M00010.
2. Citrate <=> Isocitrate. Reaction R01325 (CLM_0497), as in step 2 of module M00010. Then: Reaction R01900 (CLM_0497), as in step 2 of module M00010. Alternatively: Reaction R01324 (CLM_0497), as in step 2 of module M00010.
3. Isocitrate <=> 2-Oxoglutarate. Reaction R00709 (CLM_0498), as in step 3 of module M00010.
4. 2-Oxoglutarate + Enzyme N6-(lipoyl)lysine => [Dihydrolipoyllysine-residue succinyltransferase] S-succinyldihydrolipoyllysine. Reaction R00621 then R03316 or R01700. No gene is listed for this step.
5. [Dihydrolipoyllysine-residue succinyltransferase] S-succinyldihydrolipoyllysine => Succinyl-CoA + Enzyme N6-(dihydrolipoyl)lysine. Reaction R02570. No gene is listed for this step.
6. Enzyme N6-(dihydrolipoyl)lysine <=> Enzyme N6-(lipoyl)lysine. Reaction R07618 (lpdA, acoL), as in step 4 of module M00307.
  Alternative to steps 4-5: 2-Oxoglutarate <=> Succinyl-CoA. 2 Reduced ferredoxin + Succinyl-CoA + CO2 + 2 H+ <=> 2 Oxidized ferredoxin + 2-Oxoglutarate + CoA (R01197, EC 1.2.7.11, 1.2.7.3). Catalysed by 2-oxoglutarate/2-oxoacid ferredoxin oxidoreductase subunit alpha: CLM_3889; 2-oxoglutarate/2-oxoacid ferredoxin oxidoreductase subunit beta: CLM_3888; 2-oxoglutarate ferredoxin oxidoreductase subunit delta: CLM_3890; 2-oxoglutarate ferredoxin oxidoreductase subunit gamma: CLM_3887.
7. Succinyl-CoA <=> Succinate. Reaction R00405 or R00432 or R00727 or R10343. No gene is listed for this step.
8. Succinate <=> Fumarate. Reaction R02164. No gene is listed for this step.
9. Fumarate <=> (S)-Malate. (S)-Malate <=> Fumarate + H2O (R01082, EC 4.2.1.2). Catalysed by fumarate hydratase subunit alpha: CLM_3909; fumarate hydratase subunit beta: CLM_3908.
10. (S)-Malate <=> Oxaloacetate. Reaction R00342 or R00361. No gene is listed for this step.

Methionine biosynthesis, aspartate => homoserine => methionine (module M00017, partly present)
1. L-Aspartate <=> 4-Phospho-L-aspartate. Reaction R00480 (CLM_1881, dapG, lysC), as in step 1 of module M00018.
2. 4-Phospho-L-aspartate <=> L-Aspartate 4-semialdehyde. Reaction R02291 (asd), as in step 2 of module M00018.
3. L-Aspartate 4-semialdehyde <=> L-Homoserine. Reaction R01773 (hom), as in step 3 of module M00018. Alternatively: Reaction R01775 (hom), as in step 3 of module M00018.
4. L-Homoserine <=> O-Succinyl-L-homoserine. Succinyl-CoA + L-Homoserine <=> CoA + O-Succinyl-L-homoserine (R01777, EC 2.3.1.46). Catalysed by homoserine O-succinyltransferase/O-acetyltransferase: metA (CLM_2090).
5. O-Succinyl-L-homoserine <=> L-Cystathionine. Reaction R03260. No gene is listed for this step.
6. From the product of step 3: L-Homoserine <=> O-Phospho-L-homoserine. Reaction R01771 (thrB), as in step 4 of module M00018.
7. O-Phospho-L-homoserine <=> L-Cystathionine. Reaction R13363. No gene is listed for this step.
8. L-Cystathionine <=> L-Homocysteine. L-Cystathionine + H2O <=> L-Homocysteine + Ammonia + Pyruvate (R01286, EC 4.4.1.13). Catalysed by cysteine-S-conjugate beta-lyase: metC (CLM_0868); cysteine-S-conjugate beta-lyase: CLM_1576, CLM_2181.
9. L-Homocysteine <=> L-Methionine. 5-Methyltetrahydrofolate + L-Homocysteine <=> Tetrahydrofolate + L-Methionine (R00946, EC 2.1.1.13). Catalysed by 5-methyltetrahydrofolate--homocysteine methyltransferase: CLM_1865.

C5 isoprenoid biosynthesis, non-mevalonate pathway (module M00096, partly present)
1. D-Glyceraldehyde 3-phosphate + Pyruvate <=> 1-Deoxy-D-xylulose 5-phosphate. Pyruvate + D-Glyceraldehyde 3-phosphate <=> 1-Deoxy-D-xylulose 5-phosphate + CO2 (R05636, EC 2.2.1.7). Catalysed by 1-deoxy-D-xylulose-5-phosphate synthase: dxs (CLM_2098).
2. 1-Deoxy-D-xylulose 5-phosphate <=> 2-C-Methyl-D-erythritol 4-phosphate. 2-C-Methyl-D-erythritol 4-phosphate + NADP+ <=> 1-Deoxy-D-xylulose 5-phosphate + NADPH + H+ (R05688, EC 1.1.1.267). Catalysed by 1-deoxy-D-xylulose-5-phosphate reductoisomerase: dxr (CLM_2719).
3. 2-C-Methyl-D-erythritol 4-phosphate <=> 4-(Cytidine 5'-diphospho)-2-C-methyl-D-erythritol. 2-C-Methyl-D-erythritol 4-phosphate + CTP <=> 4-(Cytidine 5'-diphospho)-2-C-methyl-D-erythritol + Diphosphate (R05633, EC 2.7.7.60). Catalysed by 2-C-methyl-D-erythritol 4-phosphate cytidylyltransferase: ispD (CLM_3975).
4. 4-(Cytidine 5'-diphospho)-2-C-methyl-D-erythritol <=> 2-Phospho-4-(cytidine 5'-diphospho)-2-C-methyl-D-erythritol. 4-(Cytidine 5'-diphospho)-2-C-methyl-D-erythritol + ATP <=> 2-Phospho-4-(cytidine 5'-diphospho)-2-C-methyl-D-erythritol + ADP (R05634, EC 2.7.1.148). Catalysed by 4-diphosphocytidyl-2-C-methyl-D-erythritol kinase: ispE (CLM_0164).
5. 2-Phospho-4-(cytidine 5'-diphospho)-2-C-methyl-D-erythritol <=> 2-C-Methyl-D-erythritol 2,4-cyclodiphosphate. 2-Phospho-4-(cytidine 5'-diphospho)-2-C-methyl-D-erythritol <=> 2-C-Methyl-D-erythritol 2,4-cyclodiphosphate + CMP (R05637, EC 4.6.1.12). Catalysed by 2-C-methyl-D-erythritol 2,4-cyclodiphosphate synthase: ispF (CLM_0110).
6. 2-C-Methyl-D-erythritol 2,4-cyclodiphosphate <=> 1-Hydroxy-2-methyl-2-butenyl 4-diphosphate. 2-C-Methyl-D-erythritol 2,4-cyclodiphosphate + 2 Reduced ferredoxin <=> 1-Hydroxy-2-methyl-2-butenyl 4-diphosphate + H2O + 2 Oxidized ferredoxin (R08689, EC 1.17.7.1). Catalysed by (E)-4-hydroxy-3-methylbut-2-enyl-diphosphate synthase: gcpE (CLM_2717). Alternatively: 1-Hydroxy-2-methyl-2-butenyl 4-diphosphate + H2O + Oxidized flavodoxin <=> 2-C-Methyl-D-erythritol 2,4-cyclodiphosphate + Reduced flavodoxin (R10859, EC 1.17.7.3). Catalysed by (E)-4-hydroxy-3-methylbut-2-enyl-diphosphate synthase: gcpE.
7. 1-Hydroxy-2-methyl-2-butenyl 4-diphosphate <=> Isopentenyl diphosphate. 1-Hydroxy-2-methyl-2-butenyl 4-diphosphate + 2 Reduced ferredoxin + 2 H+ <=> Isopentenyl diphosphate + 2 Oxidized ferredoxin + H2O (R05884, EC 1.17.7.4). Catalysed by 4-hydroxy-3-methylbut-2-en-1-yl diphosphate reductase: CLM_1964.
8. Isopentenyl diphosphate <=> Dimethylallyl diphosphate. Reaction R01123. No gene is listed for this step.

Cobalamin biosynthesis, aerobic, uroporphyrinogen III => precorrin 2 => cobyrinate a,c-diamide (module M00925, partly present)
1. Uroporphyrinogen III <=> Precorrin 2. Reaction R03194 (CLM_1069), as in step 1 of module M00924.
2. Precorrin 2 <=> Precorrin 3A. S-Adenosyl-L-methionine + Precorrin 2 <=> S-Adenosyl-L-homocysteine + Precorrin 3A + H+ (R03948, EC 2.1.1.130). Catalysed by precorrin-2/cobalt-factor-2 C20-methyltransferase: cobI.
3. Precorrin 3A <=> Precorrin 3B. Reaction R05217. No gene is listed for this step.
4. Precorrin 3B <=> Precorrin 4. S-Adenosyl-L-methionine + Precorrin 3B <=> S-Adenosyl-L-homocysteine + Precorrin 4 (R05180, EC 2.1.1.131). Catalysed by precorrin-3B C17-methyltransferase / cobalt-factor III methyltransferase: cobJ.
5. Precorrin 4 <=> Precorrin 5. S-Adenosyl-L-methionine + Precorrin 4 <=> S-Adenosyl-L-homocysteine + Precorrin 5 (R05181, EC 2.1.1.133). Catalysed by precorrin-4/cobalt-precorrin-4 C11-methyltransferase: cobM.
6. Precorrin 5 <=> Precorrin 6X. Reaction R05219. No gene is listed for this step.
7. Precorrin 6X <=> Precorrin 6Y. Precorrin 6Y + NADP+ <=> Precorrin 6X + NADPH + H+ (R05150, EC 1.3.1.54). Catalysed by precorrin-6A/cobalt-precorrin-6A reductase: cobK.
8. Precorrin 6Y <=> Precorrin 8X. Reaction R05149. No gene is listed for this step.
9. Precorrin 8X <=> Hydrogenobyrinate (R05177, EC 5.4.99.61). Catalysed by precorrin-8X/cobalt-precorrin-8 methylmutase: cobH.
10. Hydrogenobyrinate <=> Hydrogenobyrinate a,c diamide. Hydrogenobyrinate + 2 L-Glutamine + 2 ATP + 2 H2O <=> Hydrogenobyrinate a,c diamide + 2 Orthophosphate + 2 L-Glutamate + 2 ADP (R05224, EC 6.3.5.9). Catalysed by cobyrinic acid a,c-diamide synthase: cobB.
11. Hydrogenobyrinate a,c diamide <=> Cob(II)yrinate a,c diamide. Reaction R05227. No gene is listed for this step.

PreQ1 biosynthesis, GTP => 7-Aminomethyl-7-deazaguanine (module M00988, partly present)
1. GTP <=> Formamidopyrimidine nucleoside triphosphate. Reaction R00428 (folE), as in step 1 of module M00126.
2. Formamidopyrimidine nucleoside triphosphate <=> 2,5-Diaminopyrimidine nucleoside triphosphate. Reaction R05046 (folE), as in step 2 of module M00126.
3. 2,5-Diaminopyrimidine nucleoside triphosphate <=> 2,5-Diamino-6-(5'-triphosphoryl-3',4'-trihydroxy-2'-oxopentyl)-amino-4-oxopyrimidine. Reaction R05048 (folE), as in step 3 of module M00126.
4. 2,5-Diamino-6-(5'-triphosphoryl-3',4'-trihydroxy-2'-oxopentyl)-amino-4-oxopyrimidine <=> 7,8-Dihydroneopterin 3'-triphosphate. Reaction R04639 (folE), as in step 4 of module M00126.
5. 7,8-Dihydroneopterin 3'-triphosphate <=> 6-Carboxy-5,6,7,8-tetrahydropterin. 7,8-Dihydroneopterin 3'-triphosphate + H2O <=> 6-Carboxy-5,6,7,8-tetrahydropterin + Acetaldehyde + Triphosphate (R09959, EC 4.1.2.50). Catalysed by 6-pyruvoyltetrahydropterin/6-carboxytetrahydropterin synthase: queD (CLM_0969), queD (CLM_1795).
6. 6-Carboxy-5,6,7,8-tetrahydropterin <=> 7-Carboxy-7-carbaguanine. 6-Carboxy-5,6,7,8-tetrahydropterin <=> 7-Carboxy-7-carbaguanine + Ammonia (R10002, EC 4.3.99.3). Catalysed by 7-carboxy-7-deazaguanine synthase: CLM_1796.
7. 7-Carboxy-7-carbaguanine <=> 7-Cyano-7-carbaguanine. 2 ATP + Ammonia + 7-Carboxy-7-carbaguanine <=> 2 AMP + 2 Diphosphate + 7-Cyano-7-carbaguanine (R09978, EC 6.3.4.20). Catalysed by 7-cyano-7-deazaguanine synthase: CLM_1798.
8. 7-Cyano-7-carbaguanine <=> 7-Aminomethyl-7-carbaguanine. Reaction R07605. No gene is listed for this step.

Shikimate pathway, phosphoenolpyruvate + erythrose-4P => chorismate (module M00022, partly present)
1. Phosphoenolpyruvate + D-Erythrose 4-phosphate <=> 2-Dehydro-3-deoxy-D-arabino-heptonate 7-phosphate. Phosphoenolpyruvate + D-Erythrose 4-phosphate + H2O <=> 2-Dehydro-3-deoxy-D-arabino-heptonate 7-phosphate + Orthophosphate (R01826, EC 2.5.1.54). Catalysed by 3-deoxy-7-phosphoheptulonate synthase: aroF (CLM_1709).
2. 2-Dehydro-3-deoxy-D-arabino-heptonate 7-phosphate <=> 3-Dehydroquinate. 2-Dehydro-3-deoxy-D-arabino-heptonate 7-phosphate <=> 3-Dehydroquinate + Orthophosphate (R03083, EC 4.2.3.4). Catalysed by 3-dehydroquinate synthase: aroB (CLM_1707), CLM_2357.
3. 3-Dehydroquinate <=> 3-Dehydroshikimate. 3-Dehydroquinate <=> 3-Dehydroshikimate + H2O (R03084, EC 4.2.1.10). Catalysed by 3-dehydroquinate dehydratase II: aroQ (CLM_2115).
4. 3-Dehydroshikimate <=> Shikimate. Reaction R02413. No gene is listed for this step.
5. Shikimate <=> Shikimate 3-phosphate. ATP + Shikimate <=> ADP + Shikimate 3-phosphate (R02412, EC 2.7.1.71). Catalysed by shikimate kinase: aroK (CLM_2116).
6. Shikimate 3-phosphate <=> 5-O-(1-Carboxyvinyl)-3-phosphoshikimate. Phosphoenolpyruvate + Shikimate 3-phosphate <=> Orthophosphate + 5-O-(1-Carboxyvinyl)-3-phosphoshikimate (R03460, EC 2.5.1.19). Catalysed by 3-phosphoshikimate 1-carboxyvinyltransferase: aroA (CLM_1710).
7. 5-O-(1-Carboxyvinyl)-3-phosphoshikimate <=> Chorismate. 5-O-(1-Carboxyvinyl)-3-phosphoshikimate <=> Chorismate + Orthophosphate (R01714, EC 4.2.3.5). Catalysed by chorismate synthase: aroC (CLM_3412).

Heme biosynthesis, plants and bacteria, glutamate => heme (module M00121, partly present)
1. L-Glutamate <=> L-Glutamyl-tRNA(Glu). tRNA(Glu) + L-Glutamate + ATP <=> L-Glutamyl-tRNA(Glu) + Diphosphate + AMP (R05578, EC 6.1.1.17, 6.1.1.24). Catalysed by glutamyl-tRNA synthetase: gltX (CLM_1252).
